Degradation of flavonoids - Prochlorococcus sp. MIT 0801
KEGG pathway prm00946
Organism: Prochlorococcus sp. MIT 0801 (Prokaryotes > Bacteria > Cyanobacteriota > Prochlorococcus)
Derived from the reference map by orthology, which does not show that the pathway is active here.
Class: Metabolism > Biosynthesis of other secondary metabolites

Reactions:
  Daidzin => Daidzein. Daidzin + H2O <=> Daidzein + beta-D-Glucose (R13051, EC 3.2.1.21). Catalysed by beta-glucosidase: EW15_0201.
  Genistin => Genistein. Genistin + H2O <=> Genistein + beta-D-Glucose (R13052, EC 3.2.1.21). Catalysed by beta-glucosidase: EW15_0201.
  Isoquercitrin => Quercetin. Isoquercitrin + H2O <=> Quercetin + beta-D-Glucose (R13065, EC 3.2.1.21). Catalysed by beta-glucosidase: EW15_0201.
  Naringenin 7-O-beta-D-glucoside => Naringenin. Naringenin 7-O-beta-D-glucoside + H2O <=> Naringenin + beta-D-Glucose (R13081, EC 3.2.1.21). Catalysed by beta-glucosidase: EW15_0201.
